Organism: Pseudomonas aeruginosa
Category: Metabolite Pathway / Metabolic
Propagated by homology from SMP0001921

## Description
Phospholipids are membrane components in P. aeruginosa. All phospholipids contain sn-glycerol-3-phosphate esterified with fatty acids at the sn-1 and sn-2 positions. The reaction starts from a glycerone phosphate (dihydroxyacetone phosphate) produced in glycolysis. The glycerone phosphate is transformed into an sn-glycerol 3-phosphate (glycerol 3 phosphate) by NADPH-driven glycerol-3-phosphate dehydrogenase. sn-Glycerol 3-phosphate is transformed to a 1-acyl-sn-glycerol 3-phosphate (lysophosphatidic acid). This can be achieved by an sn-glycerol-3-phosphate acyltransferase that interacts either with a long-chain acyl-CoA or with an acyl-[acp]. The 1-acyl-sn-glycerol 3-phosphate is transformed into a 1,2-diacyl-sn-glycerol 3-phosphate (phosphatidic acid) through a 1-acylglycerol-3-phosphate O-acyltransferase. This compound is then converted into a CPD-diacylglycerol through a CTP phosphatidate cytididyltransferase. CPD-diacylglycerol can be transformed either into an L-1-phosphatidylserine or an L-1-phosphatidylglycerol-phosphate through a phosphatidylserine synthase or a phosphatidylglycerophosphate synthase, respectively. The L-1-phosphatidylserine transforms into L-1-phosphatidylethanolamine through a phosphatidylserine decarboxylase. On the other hand, L-1-phosphatidylglycerol-phosphate gets transformed into an L-1-phosphatidyl-glycerol through a phosphatidylglycerophosphatase. These 2 products combine to produce a cardiolipin and an ethanolamine. The L-1 phosphatidyl-glycerol can also interact with cardiolipin synthase resulting in a glycerol and a cardiolipin.

## Reactions
1. Dihydroxyacetone phosphate + Hydrogen Ion + NADPH => NADP + Glycerol 3-phosphate; catalysed by glycerol-3-phosphate dehydrogenase (aerobic); EC 1.1.1.94
2. CDP-DG(14:0/14:0) + Glycerol 3-phosphate => Cytidine monophosphate + Hydrogen Ion + PGP(14:0/14:0); EC 2.7.8.5
3. Water + PGP(14:0/14:0) => PG(14:0/14:0) + Phosphate; catalysed by phosphatidylglycerophosphatase
4. PG(14:0/14:0) + PG(10:0(3-OH)/17:0cycw7) => Glycerol + CL(10:0(3-OH)/17:0cycw7/14:0/14:0); catalysed by cardiolipin synthase (clsA); EC 2.7.8.-
5. acyl-[acp] + Glycerol 3-phosphate => a holo-[acyl-carrier protein] + LPA(10:0(3-OH)/0:0); catalysed by Glycerol-3-phosphate acyltransferase (plsB); EC 2.3.1.15
6. LPA(10:0(3-OH)/0:0) + acyl-[acp] => a holo-[acyl-carrier protein] + PA(10:0(3-OH)/17:0cycw7); EC 2.3.1.51
7. Cytidine triphosphate + Hydrogen Ion + PA(10:0(3-OH)/17:0cycw7) => CDP-DG(10:0(3-OH)/17:0cycw7) + Pyrophosphate
8. CDP-DG(10:0(3-OH)/17:0cycw7) + L-Serine => Cytidine monophosphate + Hydrogen Ion + PS(10:0(3-OH)/17:0cycw7)
9. Hydrogen Ion + PS(10:0(3-OH)/17:0cycw7) => PE(10:0(3-OH)/17:0cycw7) + Carbon dioxide; catalysed by Phosphatidylserine decarboxylase proenzyme (psd)
10. PE(10:0(3-OH)/17:0cycw7) + PG(14:0/14:0) => Ethanolamine + CL(10:0(3-OH)/17:0cycw7/14:0/14:0)
11. LPA(10:0(3-OH)/0:0) + 9,10-Methylenehexadecanoyl-CoA => Coenzyme A + PA(10:0(3-OH)/17:0cycw7)
12. 3-Hydroxydecanoyl-CoA + Glycerol 3-phosphate => Coenzyme A + LPA(10:0(3-OH)/0:0); catalysed by Glycerol-3-phosphate acyltransferase (plsB)

## Linked pathways
Glycolysis and Pyruvate Dehydrogenase (SMP0000807) via Dihydroxyacetone phosphate

## Proteins
Cardiolipin synthase A (clsA, B7V5T6); acyl-[acp]; Phosphatidylserine decarboxylase proenzyme (psd, A6VD70); Glycerol-3-phosphate acyltransferase (plsB, B7V2U0)

## Metabolites
3-Hydroxydecanoyl-CoA; 9,10-Methylenehexadecanoyl-CoA; CDP-DG(10:0(3-OH)/17:0cycw7); CDP-DG(14:0/14:0); CL(10:0(3-OH)/17:0cycw7/14:0/14:0); Carbon dioxide; Coenzyme A; Cytidine monophosphate; Cytidine triphosphate; Dihydroxyacetone phosphate; Ethanolamine; Glycerol; Glycerol 3-phosphate; Hydrogen Ion; L-Serine; LPA(10:0(3-OH)/0:0); NADP; NADPH; PA(10:0(3-OH)/17:0cycw7); PE(10:0(3-OH)/17:0cycw7); PG(10:0(3-OH)/17:0cycw7); PG(14:0/14:0); PGP(14:0/14:0); PS(10:0(3-OH)/17:0cycw7); Phosphate; Pyrophosphate; Water; a holo-[acyl-carrier protein]

## References
PMID 17038190, PMID 28767643, PMID 8654980, PMID 10984043, PMID 19047519

Pathway: Phospholipid Biosynthesis CL(10:0(3-OH)/17:0cycw7/14:0/14:0) (SMP0122114, PW123422)